Membrane Lipid Metabolism in an organism or community that the file does not name
Subsystem of P1_D9 (Mvgnu/glyclact), a genome-scale metabolic model of an organism or community that the file does not name. It holds 54 reactions and 17 genes.
The model file names no subsystems; reactions are grouped by the subsystem or pathway that their identifiers have in BiGG, VMH, KEGG or MetaCyc, so a group may be only a fragment of its pathway.

1. Acyl-CoA dehydrogenase (octadecanoyl-CoA)
   FAD + Stearoyl-CoA (n-C18:0CoA) <=> FADH2 + Trans-Octadec-2-enoyl-CoA  (cytosol)
   Genes: CLLMHNFB_00886

2. 3-cis-2-trans-enoyl-CoA isomerase, EC 5.3.3.8
   Octadecenoyl-CoA (n-C18:1CoA) <=> Trans-Octadec-2-enoyl-CoA  (cytosol)
   Genes: CLLMHNFB_04471

3. 3-hydroxyacyl-CoA dehydratase (3-hydroxyoctadecanoyl-CoA), EC 4.2.1.134, 4.2.1.17
   (S)-3-Hydroxyoctadecanoyl-CoA <=> H2O + Trans-Octadec-2-enoyl-CoA  (cytosol)
   Genes: CLLMHNFB_02285 or CLLMHNFB_04471

4. 3-cis-2-trans-enoyl-CoA isomerase, EC 5.3.3.8
   Tetradecenoyl-CoA (n-C14:1CoA) <=> Trans-Tetradec-2-enoyl-CoA  (cytosol)
   Genes: CLLMHNFB_04471

5. Acyl-CoA dehydrogenase (tetradecanoyl-CoA), EC 1.3.3.6, 1.3.8.7, 1.3.8.8, 1.3.8.9, 1.3.99.-, 1.3.99.3
   FAD + Tetradecanoyl-CoA (n-C14:0CoA) <=> FADH2 + Trans-Tetradec-2-enoyl-CoA  (cytosol)
   Genes: CLLMHNFB_00886

6. 3-hydroxyacyl-CoA dehydratase (3-hydroxytetradecanoyl-CoA), EC 4.2.1.17, 4.2.1.74
   (S)-3-Hydroxytetradecanoyl-CoA <=> H2O + Trans-Tetradec-2-enoyl-CoA  (cytosol)
   Genes: CLLMHNFB_02285 or CLLMHNFB_04471

7. 3-cis-2-trans-enoyl-CoA isomerase, EC 5.3.3.8
   Hexadecenoyl-CoA (n-C16:1CoA) <=> Trans-Hexadec-2-enoyl-CoA  (cytosol)
   Genes: CLLMHNFB_04471

8. Acyl-CoA dehydrogenase (hexadecanoyl-CoA), EC 1.3.3.6, 1.3.8.7, 1.3.8.8, 1.3.8.9, 1.3.99.-, 1.3.99.3
   FAD + Palmitoyl-CoA (n-C16:0CoA) <=> FADH2 + Trans-Hexadec-2-enoyl-CoA  (cytosol)
   Genes: CLLMHNFB_00886

9. 3-hydroxyacyl-CoA dehydratase (3-hydroxyhexadecanoyl-CoA), EC 4.2.1.17, 4.2.1.74
   (S)-3-Hydroxyhexadecanoyl-CoA <=> H2O + Trans-Hexadec-2-enoyl-CoA  (cytosol)
   Genes: CLLMHNFB_02285 or CLLMHNFB_04471

10. 3-hydroxyacyl-CoA dehydratase (3-hydroxypentanoyl-CoA)
   3-Hydroxypentoyl-CoA <=> H2O + Pent-2-enoyl-CoA  (cytosol)

11. 3-ketoacyl-CoA thiolase
   3-Oxododecanoyl-CoA + CoA => Acetyl-CoA + Decanoyl-CoA (n-C10:0CoA)  (cytosol)
   Genes: CLLMHNFB_02284 or CLLMHNFB_04472

12. Acetyl-CoA C-acetyltransferase, EC 2.3.1.9
   2 Acetyl-CoA <=> Acetoacetyl-CoA + CoA  (cytosol)
   Genes: CLLMHNFB_02284 or CLLMHNFB_02385 or CLLMHNFB_02674 or CLLMHNFB_03741 or CLLMHNFB_04472

13. 3-hydroxyacyl-CoA dehydrogenase (acetoacetyl-CoA), EC 1.1.1.35
   Acetoacetyl-CoA + H+ + NADH <=> (S)-3-Hydroxybutanoyl-CoA + NAD+  (cytosol)
   Genes: CLLMHNFB_02285 or CLLMHNFB_04471

14. 3-hydroxyacyl-CoA dehydratase (3-hydroxybutanoyl-CoA), EC 4.2.1.150, 4.2.1.17, 4.2.1.55
   (S)-3-Hydroxybutanoyl-CoA <=> Crotonoyl-CoA + H2O  (cytosol)
   Genes: CLLMHNFB_02285 or CLLMHNFB_04471

15. Acyl-CoA dehydrogenase (butanoyl-CoA)
   Crotonoyl-CoA + FADH2 => Butanoyl-CoA + FAD  (cytosol)
   Genes: CLLMHNFB_00786 or CLLMHNFB_00787 or CLLMHNFB_00789

16. Acetyl-CoA C-acyltransferase (butanoyl-CoA) (r), EC 2.3.1.16, 2.3.1.9
   Acetyl-CoA + Butanoyl-CoA <=> 3-Oxohexanoyl-CoA + CoA  (cytosol)
   Genes: CLLMHNFB_02284 or CLLMHNFB_04472

17. 3-ketoacyl-CoA thiolase
   3-Oxohexanoyl-CoA + CoA => Acetyl-CoA + Butanoyl-CoA  (cytosol)
   Genes: CLLMHNFB_02284 or CLLMHNFB_04472

18. Acetyl-CoA C-acyltransferase (hexanoyl-CoA) (r), EC 2.3.1.9
   Acetyl-CoA + Hexanoyl-CoA (n-C6:0CoA) <=> 3-Oxooctanoyl-CoA + CoA  (cytosol)
   Genes: CLLMHNFB_02284 or CLLMHNFB_04472

19. 3-ketoacyl-CoA thiolase
   3-Oxooctanoyl-CoA + CoA => Acetyl-CoA + Hexanoyl-CoA (n-C6:0CoA)  (cytosol)
   Genes: CLLMHNFB_02284 or CLLMHNFB_04472

20. Acetyl-CoA C-acyltransferase (octanoyl-CoA) (r), EC 2.3.1.16, 2.3.1.9
   Acetyl-CoA + Octanoyl-CoA (n-C8:0CoA) <=> 3-Oxodecanoyl-CoA + CoA  (cytosol)
   Genes: CLLMHNFB_02284 or CLLMHNFB_04472

21. 3-ketoacyl-CoA thiolase
   3-Oxodecanoyl-CoA + CoA => Acetyl-CoA + Octanoyl-CoA (n-C8:0CoA)  (cytosol)
   Genes: CLLMHNFB_02284 or CLLMHNFB_04472

22. Acetyl-CoA C-acyltransferase (decanoyl-CoA) (r), EC 2.3.1.9
   Acetyl-CoA + Decanoyl-CoA (n-C10:0CoA) <=> 3-Oxododecanoyl-CoA + CoA  (cytosol)
   Genes: CLLMHNFB_02284 or CLLMHNFB_04472

23. 3-hydroxyacyl-CoA dehydrogenase (3-oxododecanoyl-CoA), EC 1.1.1.211, 1.1.1.35
   3-Oxododecanoyl-CoA + H+ + NADH <=> (S)-3-Hydroxydodecanoyl-CoA + NAD+  (cytosol)
   Genes: CLLMHNFB_02285 or CLLMHNFB_04471

24. 3-hydroxyacyl-CoA dehydratase (3-hydroxydodecanoyl-CoA), EC 4.2.1.17, 4.2.1.74
   (S)-3-Hydroxydodecanoyl-CoA <=> Trans-Dodec-2-enoyl-CoA + H2O  (cytosol)
   Genes: CLLMHNFB_02285 or CLLMHNFB_04471

25. Acyl-CoA dehydrogenase (dodecanoyl-CoA), EC 1.3.3.6, 1.3.8.7, 1.3.8.8, 1.3.99.-, 1.3.99.3
   Dodecanoyl-CoA (n-C12:0CoA) + FAD <=> Trans-Dodec-2-enoyl-CoA + FADH2  (cytosol)
   Genes: CLLMHNFB_00886

26. 3-hydroxyacyl-CoA dehydrogenase (3-oxododecanoyl-CoA), EC 1.1.1.211, 1.1.1.35
   (S)-3-Hydroxydodecanoyl-CoA + NAD+ => 3-Oxododecanoyl-CoA + H+ + NADH  (cytosol)
   Genes: CLLMHNFB_02285 or CLLMHNFB_04471

27. Acetyl-CoA C-acyltransferase (dodecanoyl-CoA) (r), EC 2.3.1.16, 2.3.1.9
   Acetyl-CoA + Dodecanoyl-CoA (n-C12:0CoA) <=> 3-Oxotetradecanoyl-CoA + CoA  (cytosol)
   Genes: CLLMHNFB_02284 or CLLMHNFB_04472

28. 3-ketoacyl-CoA thiolase
   3-Oxotetradecanoyl-CoA + CoA => Acetyl-CoA + Dodecanoyl-CoA (n-C12:0CoA)  (cytosol)
   Genes: CLLMHNFB_02284 or CLLMHNFB_04472

29. Acetyl-CoA C-acyltransferase (tetradecanoyl-CoA) (r), EC 2.3.1.155, 2.3.1.16, 2.3.1.9
   Acetyl-CoA + Tetradecanoyl-CoA (n-C14:0CoA) <=> 3-Oxohexadecanoyl-CoA + CoA  (cytosol)
   Genes: CLLMHNFB_02284 or CLLMHNFB_04472

30. 3-ketoacyl-CoA thiolase
   3-Oxohexadecanoyl-CoA + CoA => Acetyl-CoA + Tetradecanoyl-CoA (n-C14:0CoA)  (cytosol)
   Genes: CLLMHNFB_02284 or CLLMHNFB_04472

31. Acetyl-CoA acyltransferase (hexadecanoyl-CoA), (r)
   3-Oxooctadecanoyl-CoA + CoA <=> Acetyl-CoA + Palmitoyl-CoA (n-C16:0CoA)  (cytosol)
   Genes: CLLMHNFB_02284 or CLLMHNFB_04472

32. Acetyl-CoA carboxylase, EC 6.4.1.2
   Acetyl-CoA + ATP + Bicarbonate => ADP + H+ + Malonyl CoA + Phosphate  (cytosol)
   Genes: (CLLMHNFB_01814 and CLLMHNFB_03185) or (CLLMHNFB_01814 and CLLMHNFB_02306 and CLLMHNFB_03185) or (CLLMHNFB_01814 and CLLMHNFB_03184 and CLLMHNFB_03185) or (CLLMHNFB_01814 and CLLMHNFB_02306 and CLLMHNFB_03184 and CLLMHNFB_03185)

33. Malonyl-CoA-ACP transacylase, EC 2.3.1.-, 2.3.1.0, 2.3.1.39, 2.3.1.85, 2.3.1.86
   Acyl carrier protein + Malonyl CoA <=> CoA + Malonyl-[acyl-carrier protein]  (cytosol)
   Genes: CLLMHNFB_00483 and CLLMHNFB_00485

34. 3-hydroxyacyl-CoA dehydrogenase (3-oxohexadecanoyl-CoA), EC 1.1.1.211, 1.1.1.35
   3-Oxohexadecanoyl-CoA + H+ + NADH <=> (S)-3-Hydroxyhexadecanoyl-CoA + NAD+  (cytosol)
   Genes: CLLMHNFB_02285 or CLLMHNFB_04471

35. 3-hydroxyacyl-CoA dehydrogenase (3-oxohexadecanoyl-CoA), EC 1.1.1.211, 1.1.1.35
   (S)-3-Hydroxyhexadecanoyl-CoA + NAD+ => 3-Oxohexadecanoyl-CoA + H+ + NADH  (cytosol)
   Genes: CLLMHNFB_02285 or CLLMHNFB_04471

36. 3-hydroxyacyl-CoA dehydrogenase (3-oxotetradecanoyl-CoA), EC 1.1.1.211, 1.1.1.35
   3-Oxotetradecanoyl-CoA + H+ + NADH <=> (S)-3-Hydroxytetradecanoyl-CoA + NAD+  (cytosol)
   Genes: CLLMHNFB_02285 or CLLMHNFB_04471

37. 3-hydroxyacyl-CoA dehydrogenase (3-oxotetradecanoyl-CoA), EC 1.1.1.211, 1.1.1.35
   (S)-3-Hydroxytetradecanoyl-CoA + NAD+ => 3-Oxotetradecanoyl-CoA + H+ + NADH  (cytosol)
   Genes: CLLMHNFB_02285 or CLLMHNFB_04471

38. Acyl-CoA dehydrogenase (octanoyl-CoA), EC 1.3.3.6, 1.3.8.7, 1.3.8.8, 1.3.99.-, 1.3.99.3
   FAD + Octanoyl-CoA (n-C8:0CoA) <=> FADH2 + Trans-Oct-2-enoyl-CoA  (cytosol)
   Genes: CLLMHNFB_00886

39. 3-hydroxyacyl-CoA dehydratase (3-hydroxyoctanoyl-CoA), EC 4.2.1.17, 4.2.1.74
   (S)-3-Hydroxyoctanoyl-CoA <=> H2O + Trans-Oct-2-enoyl-CoA  (cytosol)
   Genes: CLLMHNFB_02285 or CLLMHNFB_04471

40. 3-hydroxyacyl-CoA dehydrogenase (3-oxodecanoyl-CoA), EC 1.1.1.211, 1.1.1.35
   3-Oxodecanoyl-CoA + H+ + NADH <=> (S)-3-Hydroxydecanoyl-CoA + NAD+  (cytosol)
   Genes: CLLMHNFB_02285 or CLLMHNFB_04471

41. 3-hydroxyacyl-CoA dehydratase (3-hydroxydecanoyl-CoA), EC 4.2.1.17, 4.2.1.74
   (S)-3-Hydroxydecanoyl-CoA <=> Trans-Dec-2-enoyl-CoA + H2O  (cytosol)
   Genes: CLLMHNFB_02285 or CLLMHNFB_04471

42. Acyl-CoA dehydrogenase (decanoyl-CoA), EC 1.3.99.3
   Decanoyl-CoA (n-C10:0CoA) + FAD <=> Trans-Dec-2-enoyl-CoA + FADH2  (cytosol)
   Genes: CLLMHNFB_00886

43. 3-hydroxyacyl-CoA dehydrogenase (3-oxodecanoyl-CoA), EC 1.1.1.211, 1.1.1.35
   (S)-3-Hydroxydecanoyl-CoA + NAD+ => 3-Oxodecanoyl-CoA + H+ + NADH  (cytosol)
   Genes: CLLMHNFB_02285 or CLLMHNFB_04471

44. Acyl-CoA dehydrogenase (hexanoyl-CoA), EC 1.3.99.3
   FAD + Hexanoyl-CoA (n-C6:0CoA) <=> FADH2 + Trans-Hex-2-enoyl-CoA  (cytosol)
   Genes: CLLMHNFB_00886

45. 3-hydroxyacyl-CoA dehydratase (3-hydroxyhexanoyl-CoA), EC 4.2.1.17, 4.2.1.74
   (S)-3-Hydroxyhexanoyl-CoA <=> H2O + Trans-Hex-2-enoyl-CoA  (cytosol)
   Genes: CLLMHNFB_02285 or CLLMHNFB_04471

46. 3-hydroxyacyl-CoA dehydrogenase (3-oxooctanoyl-CoA), EC 1.1.1.211, 1.1.1.35
   3-Oxooctanoyl-CoA + H+ + NADH <=> (S)-3-Hydroxyoctanoyl-CoA + NAD+  (cytosol)
   Genes: CLLMHNFB_02285 or CLLMHNFB_04471

47. 3-hydroxyacyl-CoA dehydrogenase (3-oxooctanoyl-CoA), EC 1.1.1.211, 1.1.1.35
   (S)-3-Hydroxyoctanoyl-CoA + NAD+ => 3-Oxooctanoyl-CoA + H+ + NADH  (cytosol)
   Genes: CLLMHNFB_02285 or CLLMHNFB_04471

48. Acyl-CoA dehydrogenase (butanoyl-CoA), EC 1.3.3.6, 1.3.8.1, 1.3.8.7, 1.3.99.-, 1.3.99.3
   Butanoyl-CoA + FAD => Crotonoyl-CoA + FADH2  (cytosol)
   Genes: CLLMHNFB_00886

49. 3-hydroxyacyl-CoA dehydrogenase (3-oxohexanoyl-CoA), EC 1.1.1.211, 1.1.1.35
   3-Oxohexanoyl-CoA + H+ + NADH <=> (S)-3-Hydroxyhexanoyl-CoA + NAD+  (cytosol)
   Genes: CLLMHNFB_02285 or CLLMHNFB_04471

50. 3-hydroxyacyl-CoA dehydrogenase (3-oxohexanoyl-CoA), EC 1.1.1.211, 1.1.1.35
   (S)-3-Hydroxyhexanoyl-CoA + NAD+ => 3-Oxohexanoyl-CoA + H+ + NADH  (cytosol)
   Genes: CLLMHNFB_02285 or CLLMHNFB_04471

51. 3-hydroxyacyl-CoA dehydrogenase (acetoacetyl-CoA), EC 1.1.1.35
   (S)-3-Hydroxybutanoyl-CoA + NAD+ => Acetoacetyl-CoA + H+ + NADH  (cytosol)
   Genes: CLLMHNFB_02285 or CLLMHNFB_04471

52. 3-ketoacyl-CoA thiolase, EC 2.3.1.9
   Acetoacetyl-CoA + CoA => 2 Acetyl-CoA  (cytosol)
   Genes: CLLMHNFB_02284 or CLLMHNFB_04472

53. 3-hydroxyacyl-CoA dehydrogenase (3-oxooctadecanoyl-CoA), peroxisomal, EC 1.1.1.35
   3-Oxooctadecanoyl-CoA + H+ + NADH <=> (S)-3-Hydroxyoctadecanoyl-CoA + NAD+  (cytosol)
   Genes: CLLMHNFB_02285 or CLLMHNFB_04471

54. 3-hydroxyacyl-CoA dehydrogenase (3-oxooctadecanoyl-CoA), EC 1.1.1.35
   (S)-3-Hydroxyoctadecanoyl-CoA + NAD+ => 3-Oxooctadecanoyl-CoA + H+ + NADH  (cytosol)
   Genes: CLLMHNFB_02285 or CLLMHNFB_04471

Genes: CLLMHNFB_02284, CLLMHNFB_04472, CLLMHNFB_02385, CLLMHNFB_02674, CLLMHNFB_03741, CLLMHNFB_01814, CLLMHNFB_03185, CLLMHNFB_02306, CLLMHNFB_03184, CLLMHNFB_00886, CLLMHNFB_00786, CLLMHNFB_00787, CLLMHNFB_00789, CLLMHNFB_04471, CLLMHNFB_02285, CLLMHNFB_00483, CLLMHNFB_00485